One subsystem of blankName (saracardoso/Metabolic_Models), a genome-scale metabolic model of Homo sapiens: 4034 reactions and 586 genes (part 6 of 20).

815. Transport by Y+Lat-2 into Extracellular Space
   arginine [extracellular] + N1-acetylspermidine [cytosol] → arginine [cytosol] + N1-acetylspermidine [extracellular]
   Genes: SLC7A6 and SLC3A2
   Evidence: PMID 18660501

816. Transport of Methionine by Y+Lat1 Or Y+Lat2 with Symporter of H
   arginine [cytosol] + H+ [extracellular] + methionine [extracellular] → arginine [extracellular] + H+ [cytosol] + methionine [cytosol]
   Genes: (SLC7A6 and SLC3A2) or (SLC7A7 and SLC3A2)
   Evidence: PMID 11546643, 18195088

817. MAR05073
   methionine [cytosol] → methionine [extracellular]
   Genes: (SLC7A8 and SLC3A2) or SLC7A2 or SLC7A5 or SLC36A1 or SLC7A1 or SLC43A1 or SLC7A7 or SLC7A3 or SLC43A2
   Evidence: PMID 12930836, 16288981, 911815, 10049700, 10574970, 11389679, 11557028, 11564694, 12824232, 14574404 Closed in the default model.

818. MAR05324
   methionine [extracellular] + Na+ [extracellular] → methionine [cytosol] + Na+ [cytosol]
   Genes: SLC6A15 or SLC38A1 or SLC38A2 or SLC38A4 or SLC6A19 or SLC22A5 or SLC6A14
   Evidence: PMID 12845534 Closed in the default model.

819. MAR05461
   glycine [cytosol] + methionine [extracellular] ⇌ glycine [extracellular] + methionine [cytosol]
   Genes: SLC7A5
   Evidence: PMID 14770309, 14770310

820. MAR05076
   glycine [extracellular] → glycine [cytosol]
   Genes: (SLC7A8 and SLC3A2) or SLC7A2 or SLC7A5 or SLC36A1 or SLC7A10 or SLC7A1 or SLC43A1 or SLC7A7 or SLC6A18 or SLC7A3 or SLC43A2
   Evidence: PMID 12930836, 16288981, 911815, 10049700, 10574970, 11389679, 11557028, 11564694, 12824232, 14574404 Closed in the default model.

821. MAR05459
   glutamine [cytosol] + glycine [extracellular] ⇌ glutamine [extracellular] + glycine [cytosol]
   Genes: SLC7A5
   Evidence: PMID 14770309, 14770310

822. MAR05308
   glutamine [extracellular] + Na+ [extracellular] → glutamine [cytosol] + Na+ [cytosol]
   Genes: SLC6A15 or SLC1A5 or SLC38A1 or SLC38A2 or SLC38A4 or SLC6A19 or SLC6A14
   Evidence: PMID 12845534, 10823827, 11452978, 15632147 Closed in the default model.

823. MAR05078
   glutamine [cytosol] → glutamine [extracellular]
   Genes: (SLC7A8 and SLC3A2) or SLC7A2 or SLC7A5 or SLC36A1 or SLC7A1 or SLC43A1 or SLC7A7 or SLC7A3 or SLC43A2
   Evidence: PMID 12930836, 16288981, 911815, 10049700, 10574970, 11389679, 11557028, 11564694, 12824232, 14574404 Closed in the default model.

824. MAR05310
   glutamine [extracellular] + H+ [cytosol] + 2 Na+ [extracellular] → glutamine [cytosol] + H+ [extracellular] + 2 Na+ [cytosol]
   Genes: SLC38A5 or SLC38A3 Closed in the default model.

825. MAR05487
   glutamine [cytosol] + serine [extracellular] ⇌ glutamine [extracellular] + serine [cytosol]
   Genes: SLC7A5 or SLC7A10 or SLC3A2
   Evidence: PMID 14770309, 14770310

826. MAR05488
   glutamine [cytosol] + methionine [extracellular] ⇌ glutamine [extracellular] + methionine [cytosol]
   Genes: SLC7A5
   Evidence: PMID 14770309, 14770310

827. MAR05489
   glutamine [cytosol] + tryptophan [extracellular] ⇌ glutamine [extracellular] + tryptophan [cytosol]
   Genes: SLC7A5
   Evidence: PMID 14770309, 14770310

828. MAR05490
   glutamine [cytosol] + phenylalanine [extracellular] ⇌ glutamine [extracellular] + phenylalanine [cytosol]
   Genes: SLC7A5
   Evidence: PMID 14770309, 14770310

829. MAR05491
   glutamine [cytosol] + tyrosine [extracellular] ⇌ glutamine [extracellular] + tyrosine [cytosol]
   Genes: SLC7A5
   Evidence: PMID 14770309, 14770310

830. MAR05492
   cysteine [cytosol] + glutamine [extracellular] ⇌ cysteine [extracellular] + glutamine [cytosol]
   Genes: (SLC7A10 and SLC3A2) or (SLC7A5 and SLC3A2)
   Evidence: PMID 14770309, 14770310

831. MAR05084
   cysteine [extracellular] → cysteine [cytosol]
   Genes: (SLC7A8 and SLC3A2) or SLC7A2 or SLC7A5 or SLC36A1 or SLC7A10 or SLC7A1 or SLC43A1 or SLC7A7 or SLC7A3 or SLC43A2
   Evidence: PMID 12930836, 16288981, 911815, 10049700, 10574970, 11389679, 11557028, 11564694, 12824232, 14574404 Closed in the default model.

832. MAR05465
   cysteine [cytosol] + glycine [extracellular] ⇌ cysteine [extracellular] + glycine [cytosol]
   Genes: (SLC7A8 and SLC3A2) or SLC7A5
   Evidence: PMID 14770309, 14770310

833. MAR05504
   cysteine [cytosol] + serine [extracellular] ⇌ cysteine [extracellular] + serine [cytosol]
   Genes: SLC7A5
   Evidence: PMID 14770309, 14770310

834. MAR05515
   cysteine [cytosol] + methionine [extracellular] ⇌ cysteine [extracellular] + methionine [cytosol]
   Genes: SLC7A5
   Evidence: PMID 14770309, 14770310

835. MAR05525
   cysteine [cytosol] + tryptophan [extracellular] ⇌ cysteine [extracellular] + tryptophan [cytosol]
   Genes: SLC7A5
   Evidence: PMID 14770309, 14770310

836. MAR05542
   cysteine [cytosol] + tyrosine [extracellular] ⇌ cysteine [extracellular] + tyrosine [cytosol]
   Genes: SLC7A5
   Evidence: PMID 14770309, 14770310

837. MAR05550
   cysteine [extracellular] + leucine [cytosol] → cysteine [cytosol] + leucine [extracellular]
   Genes: SLC7A9 and SLC3A1
   Evidence: PMID 14770309, 14770310 Closed in the default model.

838. MAR05534
   cysteine [cytosol] + phenylalanine [extracellular] → cysteine [extracellular] + phenylalanine [cytosol]
   Genes: SLC7A5 or ABCA1
   Evidence: PMID 14770309, 14770310 Closed in the default model.

839. MAR05551
   cysteine [cytosol] + proline [extracellular] ⇌ cysteine [extracellular] + proline [cytosol]
   Genes: SLC7A5
   Evidence: PMID 14770309, 14770310

840. MAR05552
   asparagine [cytosol] + cysteine [extracellular] ⇌ asparagine [extracellular] + cysteine [cytosol]
   Genes: SLC7A5
   Evidence: PMID 14770309, 14770310

841. MAR05088
   asparagine [extracellular] → asparagine [cytosol]
   Genes: (SLC7A8 and SLC3A2) or SLC7A2 or SLC7A5 or SLC36A1 or SLC7A1 or SLC43A1 or SLC7A7 or SLC7A3 or SLC43A2
   Evidence: PMID 12930836, 16288981, 911815, 10049700, 10574970, 11389679, 11557028, 11564694, 12824232, 14574404 Closed in the default model.

842. MAR05468
   asparagine [cytosol] + glycine [extracellular] ⇌ asparagine [extracellular] + glycine [cytosol]
   Genes: SLC7A5
   Evidence: PMID 14770309, 14770310

843. MAR05311
   asparagine [extracellular] + Na+ [extracellular] → asparagine [cytosol] + Na+ [cytosol]
   Genes: SLC6A15 or SLC38A1 or SLC38A2 or SLC38A4 or SLC6A14
   Evidence: PMID 12845534, 10823827, 11452978, 15632147 Closed in the default model.

844. MAR05495
   asparagine [cytosol] + glutamine [extracellular] ⇌ asparagine [extracellular] + glutamine [cytosol]
   Genes: SLC7A5
   Evidence: PMID 14770309, 14770310

845. MAR05313
   asparagine [extracellular] + H+ [cytosol] + 2 Na+ [extracellular] → asparagine [cytosol] + H+ [extracellular] + 2 Na+ [cytosol]
   Genes: SLC38A5 or SLC38A3 Closed in the default model.

846. MAR05507
   asparagine [cytosol] + serine [extracellular] ⇌ asparagine [extracellular] + serine [cytosol]
   Genes: SLC7A5
   Evidence: PMID 14770309, 14770310

847. MAR05518
   asparagine [cytosol] + methionine [extracellular] ⇌ asparagine [extracellular] + methionine [cytosol]
   Genes: SLC7A5
   Evidence: PMID 14770309, 14770310

848. MAR05545
   asparagine [cytosol] + tyrosine [extracellular] ⇌ asparagine [extracellular] + tyrosine [cytosol]
   Genes: SLC7A5
   Evidence: PMID 14770309, 14770310

849. MAR05558
   asparagine [cytosol] + leucine [extracellular] ⇌ asparagine [extracellular] + leucine [cytosol]
   Genes: SLC7A5
   Evidence: PMID 14770309, 14770310

850. MAR05563
   asparagine [cytosol] + proline [extracellular] ⇌ asparagine [extracellular] + proline [cytosol]
   Genes: SLC7A5
   Evidence: PMID 14770309, 14770310

851. MAR05568
   asparagine [cytosol] + valine [extracellular] ⇌ asparagine [extracellular] + valine [cytosol]
   Genes: SLC7A5
   Evidence: PMID 14770309, 14770310

852. MAR05569
   asparagine [cytosol] + threonine [extracellular] ⇌ asparagine [extracellular] + threonine [cytosol]
   Genes: SLC7A5
   Evidence: PMID 14770309, 14770310

853. MAR05570
   asparagine [cytosol] + homoserine [extracellular] ⇌ asparagine [extracellular] + homoserine [cytosol]
   Genes: SLC7A5
   Evidence: PMID 14770309, 14770310

854. MAR05571
   asparagine [cytosol] + isoleucine [extracellular] ⇌ asparagine [extracellular] + isoleucine [cytosol]
   Genes: SLC7A5
   Evidence: PMID 14770309, 14770310

855. MAR05752
   asparagine [extracellular] + glycine [cytosol] + Na+ [extracellular] → asparagine [cytosol] + glycine [extracellular] + Na+ [cytosol]
   Genes: SLC7A6
   Evidence: PMID 14770309, 14770310

856. MAR05528
   asparagine [cytosol] + tryptophan [extracellular] → asparagine [extracellular] + tryptophan [cytosol]
   Genes: SLC7A5 or ABCA1
   Evidence: PMID 14770309, 14770310 Closed in the default model.

857. MAR05754
   asparagine [extracellular] + glutamine [cytosol] + Na+ [extracellular] → asparagine [cytosol] + glutamine [extracellular] + Na+ [cytosol]
   Genes: SLC7A6 or SLC1A5
   Evidence: PMID 14770309, 14770310

858. MAR05537
   asparagine [cytosol] + phenylalanine [extracellular] → asparagine [extracellular] + phenylalanine [cytosol]
   Genes: SLC7A5 or ABCA1
   Evidence: PMID 14770309, 14770310 Closed in the default model.

859. MAR05755
   asparagine [extracellular] + Na+ [extracellular] + serine [cytosol] → asparagine [cytosol] + Na+ [cytosol] + serine [extracellular]
   Genes: SLC7A6 or SLC1A5
   Evidence: PMID 14770309, 14770310

860. MAR05597
   asparagine [cytosol] + glycine [extracellular] + Na+ [extracellular] → asparagine [extracellular] + glycine [cytosol] + Na+ [cytosol]
   Genes: SLC7A6 or SLC7A5
   Evidence: PMID 14770309, 14770310

861. MAR05756
   asparagine [extracellular] + methionine [cytosol] + Na+ [extracellular] → asparagine [cytosol] + methionine [extracellular] + Na+ [cytosol]
   Genes: SLC7A6
   Evidence: PMID 14770309, 14770310

862. MAR05627
   asparagine [cytosol] + glutamine [extracellular] + Na+ [extracellular] → asparagine [extracellular] + glutamine [cytosol] + Na+ [cytosol]
   Genes: SLC7A6 or SLC1A5
   Evidence: PMID 14770309, 14770310

863. MAR05757
   asparagine [extracellular] + Na+ [extracellular] + tryptophan [cytosol] → asparagine [cytosol] + Na+ [cytosol] + tryptophan [extracellular]
   Genes: SLC7A6
   Evidence: PMID 14770309, 14770310

864. MAR05642
   asparagine [cytosol] + Na+ [extracellular] + serine [extracellular] → asparagine [extracellular] + Na+ [cytosol] + serine [cytosol]
   Genes: SLC7A6 or SLC1A5
   Evidence: PMID 14770309, 14770310

865. MAR05758
   asparagine [extracellular] + Na+ [extracellular] + phenylalanine [cytosol] → asparagine [cytosol] + Na+ [cytosol] + phenylalanine [extracellular]
   Genes: SLC7A6
   Evidence: PMID 14770309, 14770310

866. MAR05657
   asparagine [cytosol] + methionine [extracellular] + Na+ [extracellular] → asparagine [extracellular] + methionine [cytosol] + Na+ [cytosol]
   Genes: SLC7A6 or SLC7A5
   Evidence: PMID 14770309, 14770310

867. MAR05759
   asparagine [extracellular] + Na+ [extracellular] + tyrosine [cytosol] → asparagine [cytosol] + Na+ [cytosol] + tyrosine [extracellular]
   Genes: SLC7A6
   Evidence: PMID 14770309, 14770310

868. MAR05672
   asparagine [cytosol] + Na+ [extracellular] + tryptophan [extracellular] → asparagine [extracellular] + Na+ [cytosol] + tryptophan [cytosol]
   Genes: SLC7A6 or SLC7A5
   Evidence: PMID 14770309, 14770310

869. MAR05760
   asparagine [extracellular] + cysteine [cytosol] + Na+ [extracellular] → asparagine [cytosol] + cysteine [extracellular] + Na+ [cytosol]
   Genes: SLC7A6 or SLC1A5
   Evidence: PMID 14770309, 14770310

870. MAR05687
   asparagine [cytosol] + Na+ [extracellular] + phenylalanine [extracellular] → asparagine [extracellular] + Na+ [cytosol] + phenylalanine [cytosol]
   Genes: SLC7A6
   Evidence: PMID 14770309, 14770310

871. MAR05761
   asparagine [extracellular] + leucine [cytosol] + Na+ [extracellular] → asparagine [cytosol] + leucine [extracellular] + Na+ [cytosol]
   Genes: SLC7A6
   Evidence: PMID 14770309, 14770310

872. MAR05702
   asparagine [cytosol] + Na+ [extracellular] + tyrosine [extracellular] → asparagine [extracellular] + Na+ [cytosol] + tyrosine [cytosol]
   Genes: SLC7A6
   Evidence: PMID 14770309, 14770310

873. MAR05762
   asparagine [extracellular] + Na+ [extracellular] + proline [cytosol] → asparagine [cytosol] + Na+ [cytosol] + proline [extracellular]
   Genes: SLC7A6
   Evidence: PMID 14770309, 14770310

874. MAR05717
   asparagine [cytosol] + cysteine [extracellular] + Na+ [extracellular] → asparagine [extracellular] + cysteine [cytosol] + Na+ [cytosol]
   Genes: SLC7A6 or SLC1A5 or SLC1A4
   Evidence: PMID 14770309, 14770310

875. MAR05763
   asparagine [extracellular] + Na+ [extracellular] + valine [cytosol] → asparagine [cytosol] + Na+ [cytosol] + valine [extracellular]
   Genes: SLC7A6
   Evidence: PMID 14770309, 14770310

876. MAR05732
   asparagine [cytosol] + leucine [extracellular] + Na+ [extracellular] → asparagine [extracellular] + leucine [cytosol] + Na+ [cytosol]
   Genes: SLC7A6
   Evidence: PMID 14770309, 14770310

877. MAR05764
   asparagine [extracellular] + Na+ [extracellular] + threonine [cytosol] → asparagine [cytosol] + Na+ [cytosol] + threonine [extracellular]
   Genes: SLC7A6 or SLC1A5
   Evidence: PMID 14770309, 14770310

878. MAR05747
   asparagine [cytosol] + Na+ [extracellular] + proline [extracellular] → asparagine [extracellular] + Na+ [cytosol] + proline [cytosol]
   Genes: SLC7A6
   Evidence: PMID 14770309, 14770310

879. MAR05765
   asparagine [extracellular] + homoserine [cytosol] + Na+ [extracellular] → asparagine [cytosol] + homoserine [extracellular] + Na+ [cytosol]
   Genes: SLC7A6
   Evidence: PMID 14770309, 14770310

880. MAR05778
   asparagine [cytosol] + Na+ [extracellular] + valine [extracellular] → asparagine [extracellular] + Na+ [cytosol] + valine [cytosol]
   Genes: SLC7A6
   Evidence: PMID 14770309, 14770310

881. MAR05766
   asparagine [extracellular] + isoleucine [cytosol] + Na+ [extracellular] → asparagine [cytosol] + isoleucine [extracellular] + Na+ [cytosol]
   Genes: SLC7A6
   Evidence: PMID 14770309, 14770310

882. MAR05793
   asparagine [cytosol] + Na+ [extracellular] + threonine [extracellular] → asparagine [extracellular] + Na+ [cytosol] + threonine [cytosol]
   Genes: SLC7A6 or SLC1A5
   Evidence: PMID 14770309, 14770310

883. MAR05882
   asparagine [extracellular] + lysine [cytosol] + Na+ [extracellular] → asparagine [cytosol] + lysine [extracellular] + Na+ [cytosol]
   Genes: SLC7A6
   Evidence: PMID 14770309, 14770310

884. MAR05808
   asparagine [cytosol] + homoserine [extracellular] + Na+ [extracellular] → asparagine [extracellular] + homoserine [cytosol] + Na+ [cytosol]
   Genes: SLC7A6
   Evidence: PMID 14770309, 14770310

885. MAR05884
   asparagine [extracellular] + Na+ [extracellular] + ornithine [cytosol] → asparagine [cytosol] + Na+ [cytosol] + ornithine [extracellular]
   Genes: SLC7A6
   Evidence: PMID 14770309, 14770310

886. MAR05823
   asparagine [cytosol] + isoleucine [extracellular] + Na+ [extracellular] → asparagine [extracellular] + isoleucine [cytosol] + Na+ [cytosol]
   Genes: SLC7A6
   Evidence: PMID 14770309, 14770310

887. MAR05885
   asparagine [extracellular] + histidine [cytosol] + Na+ [extracellular] → asparagine [cytosol] + histidine [extracellular] + Na+ [cytosol]
   Genes: SLC7A6
   Evidence: PMID 14770309, 14770310

888. MAR05918
   asparagine [cytosol] + lysine [extracellular] → asparagine [extracellular] + lysine [cytosol]
   Genes: SLC7A9 and SLC7A6 and SLC3A1
   Evidence: PMID 14770309, 14770310 Closed in the default model.

889. MAR05886
   asparagine [extracellular] + citrulline [cytosol] + Na+ [extracellular] → asparagine [cytosol] + citrulline [extracellular] + Na+ [cytosol]
   Genes: SLC7A6
   Evidence: PMID 14770309, 14770310

890. MAR05950
   asparagine [cytosol] + ornithine [extracellular] → asparagine [extracellular] + ornithine [cytosol]
   Genes: SLC7A9 and SLC7A6 and SLC3A1
   Evidence: PMID 14770309, 14770310 Closed in the default model.

891. MAR06382
   asparagine [extracellular] + H+ [cytosol] + Na+ [extracellular] → asparagine [cytosol] + H+ [extracellular] + Na+ [cytosol]
   Genes: SLC38A5 or SLC38A1 or SLC38A2 or SLC38A4 or SLC6A14
   Evidence: PMID 12845534 Closed in the default model.

892. MAR05966
   asparagine [cytosol] + histidine [extracellular] → asparagine [extracellular] + histidine [cytosol]
   Genes: SLC7A9 and SLC7A6 and SLC3A1
   Evidence: PMID 14770309, 14770310 Closed in the default model.

893. Transport of L-Asparagine by Atb0 Transporter
   asparagine [extracellular] + chloride [extracellular] + 2 Na+ [extracellular] → asparagine [cytosol] + chloride [cytosol] + 2 Na+ [cytosol]
   Genes: SLC6A14
   Evidence: PMID 18195088

894. MAR05982
   asparagine [cytosol] + citrulline [extracellular] → asparagine [extracellular] + citrulline [cytosol]
   Genes: SLC7A9 and SLC7A6 and SLC3A1
   Evidence: PMID 14770309, 14770310 Closed in the default model.

895. Asparagine Transport by B0At3
   asparagine [extracellular] + chloride [extracellular] + Na+ [extracellular] → asparagine [cytosol] + chloride [cytosol] + Na+ [cytosol]
   Genes: CLTRN and SLC6A18 Closed in the default model.

896. MAR05096
   asparagine [cytosol] → asparagine [mitochondria]
   Evidence: PMID 11452978 Closed in the default model.

897. MAR04849
   citrulline [cytosol] → citrulline [extracellular]
   Genes: SLC7A2
   Evidence: PMID 14770310, 11004451, 15465786, 16082501, 17466261, 7718542, 10049700, 10072483, 10391915, 10574970, 11311135, 11389679, 11557028, 11564694, 11742812, 11827462, 12117417, 12824232, 14574404, 7690540, 9751058, 9759917, 12883891, 16288981, 1904693, 4424190, 6432599, 9868191 Closed in the default model.

898. MAR04995
   citrulline [extracellular] + H+ [extracellular] + ornithine [cytosol] → citrulline [cytosol] + H+ [cytosol] + ornithine [extracellular]
   Evidence: PMID 14770309, 14770310 Closed in the default model.

899. MAR05581
   citrulline [cytosol] + lysine [extracellular] ⇌ citrulline [extracellular] + lysine [cytosol]
   Genes: SLC7A6 or SLC7A5
   Evidence: PMID 14770309, 14770310

900. MAR05586
   citrulline [cytosol] + histidine [extracellular] ⇌ citrulline [extracellular] + histidine [cytosol]
   Genes: SLC7A6 or SLC7A5
   Evidence: PMID 14770309, 14770310

901. MAR05971
   citrulline [extracellular] + glycine [cytosol] → citrulline [cytosol] + glycine [extracellular]
   Genes: SLC7A9 and SLC7A6 and SLC3A1
   Evidence: PMID 14770309, 14770310 Closed in the default model.

902. MAR05831
   citrulline [cytosol] + glycine [extracellular] + Na+ [extracellular] → citrulline [extracellular] + glycine [cytosol] + Na+ [cytosol]
   Genes: SLC7A6
   Evidence: PMID 14770309, 14770310

903. MAR05973
   citrulline [extracellular] + glutamine [cytosol] → citrulline [cytosol] + glutamine [extracellular]
   Genes: SLC7A9 and SLC7A6 and SLC3A1
   Evidence: PMID 14770309, 14770310 Closed in the default model.

904. MAR05841
   citrulline [cytosol] + glutamine [extracellular] + Na+ [extracellular] → citrulline [extracellular] + glutamine [cytosol] + Na+ [cytosol]
   Genes: SLC7A6
   Evidence: PMID 14770309, 14770310

905. MAR05974
   citrulline [extracellular] + serine [cytosol] → citrulline [cytosol] + serine [extracellular]
   Genes: SLC7A9 and SLC7A6 and SLC3A1
   Evidence: PMID 14770309, 14770310 Closed in the default model.

906. MAR05846
   citrulline [cytosol] + Na+ [extracellular] + serine [extracellular] → citrulline [extracellular] + Na+ [cytosol] + serine [cytosol]
   Genes: SLC7A6
   Evidence: PMID 14770309, 14770310

907. MAR05975
   citrulline [extracellular] + methionine [cytosol] → citrulline [cytosol] + methionine [extracellular]
   Genes: SLC7A9 and SLC7A6 and SLC3A1
   Evidence: PMID 14770309, 14770310 Closed in the default model.

908. MAR05851
   citrulline [cytosol] + methionine [extracellular] + Na+ [extracellular] → citrulline [extracellular] + methionine [cytosol] + Na+ [cytosol]
   Genes: SLC7A6
   Evidence: PMID 14770309, 14770310

909. MAR05976
   citrulline [extracellular] + tryptophan [cytosol] → citrulline [cytosol] + tryptophan [extracellular]
   Genes: SLC7A9 and SLC7A6 and SLC3A1
   Evidence: PMID 14770309, 14770310 Closed in the default model.

910. MAR05856
   citrulline [cytosol] + Na+ [extracellular] + tryptophan [extracellular] → citrulline [extracellular] + Na+ [cytosol] + tryptophan [cytosol]
   Genes: SLC7A6
   Evidence: PMID 14770309, 14770310

911. MAR05977
   citrulline [extracellular] + phenylalanine [cytosol] → citrulline [cytosol] + phenylalanine [extracellular]
   Genes: SLC7A9 and SLC7A6 and SLC3A1
   Evidence: PMID 14770309, 14770310 Closed in the default model.

912. MAR05861
   citrulline [cytosol] + Na+ [extracellular] + phenylalanine [extracellular] → citrulline [extracellular] + Na+ [cytosol] + phenylalanine [cytosol]
   Genes: SLC7A6
   Evidence: PMID 14770309, 14770310

913. MAR05978
   citrulline [extracellular] + tyrosine [cytosol] → citrulline [cytosol] + tyrosine [extracellular]
   Genes: SLC7A9 and SLC7A6 and SLC3A1
   Evidence: PMID 14770309, 14770310 Closed in the default model.

914. MAR05866
   citrulline [cytosol] + Na+ [extracellular] + tyrosine [extracellular] → citrulline [extracellular] + Na+ [cytosol] + tyrosine [cytosol]
   Genes: SLC7A6
   Evidence: PMID 14770309, 14770310

915. MAR05979
   citrulline [extracellular] + cysteine [cytosol] → citrulline [cytosol] + cysteine [extracellular]
   Genes: SLC7A9 and SLC7A6 and SLC3A1
   Evidence: PMID 14770309, 14770310 Closed in the default model.

916. MAR05871
   citrulline [cytosol] + cysteine [extracellular] + Na+ [extracellular] → citrulline [extracellular] + cysteine [cytosol] + Na+ [cytosol]
   Genes: SLC7A6
   Evidence: PMID 14770309, 14770310

917. MAR05980
   citrulline [extracellular] + leucine [cytosol] → citrulline [cytosol] + leucine [extracellular]
   Genes: SLC7A9 and SLC7A6 and SLC3A1
   Evidence: PMID 14770309, 14770310 Closed in the default model.

918. MAR05876
   citrulline [cytosol] + leucine [extracellular] + Na+ [extracellular] → citrulline [extracellular] + leucine [cytosol] + Na+ [cytosol]
   Genes: SLC7A6
   Evidence: PMID 14770309, 14770310

919. MAR05981
   citrulline [extracellular] + proline [cytosol] → citrulline [cytosol] + proline [extracellular]
   Genes: SLC7A9 and SLC7A6 and SLC3A1
   Evidence: PMID 14770309, 14770310 Closed in the default model.

920. MAR05881
   citrulline [cytosol] + Na+ [extracellular] + proline [extracellular] → citrulline [extracellular] + Na+ [cytosol] + proline [cytosol]
   Genes: SLC7A6
   Evidence: PMID 14770309, 14770310

921. MAR05983
   citrulline [extracellular] + valine [cytosol] → citrulline [cytosol] + valine [extracellular]
   Genes: SLC7A9 and SLC7A6 and SLC3A1
   Evidence: PMID 14770309, 14770310 Closed in the default model.

922. MAR05891
   citrulline [cytosol] + Na+ [extracellular] + valine [extracellular] → citrulline [extracellular] + Na+ [cytosol] + valine [cytosol]
   Genes: SLC7A6
   Evidence: PMID 14770309, 14770310

923. MAR05984
   citrulline [extracellular] + threonine [cytosol] → citrulline [cytosol] + threonine [extracellular]
   Genes: SLC7A9 and SLC7A6 and SLC3A1
   Evidence: PMID 14770309, 14770310 Closed in the default model.

924. MAR05896
   citrulline [cytosol] + Na+ [extracellular] + threonine [extracellular] → citrulline [extracellular] + Na+ [cytosol] + threonine [cytosol]
   Genes: SLC7A6
   Evidence: PMID 14770309, 14770310

925. MAR05985
   citrulline [extracellular] + homoserine [cytosol] → citrulline [cytosol] + homoserine [extracellular]
   Genes: SLC7A9 and SLC7A6 and SLC3A1
   Evidence: PMID 14770309, 14770310 Closed in the default model.

926. MAR05901
   citrulline [cytosol] + homoserine [extracellular] + Na+ [extracellular] → citrulline [extracellular] + homoserine [cytosol] + Na+ [cytosol]
   Genes: SLC7A6
   Evidence: PMID 14770309, 14770310

927. MAR05986
   citrulline [extracellular] + isoleucine [cytosol] → citrulline [cytosol] + isoleucine [extracellular]
   Genes: SLC7A9 and SLC7A6 and SLC3A1
   Evidence: PMID 14770309, 14770310 Closed in the default model.

928. MAR05906
   citrulline [cytosol] + isoleucine [extracellular] + Na+ [extracellular] → citrulline [extracellular] + isoleucine [cytosol] + Na+ [cytosol]
   Genes: SLC7A6
   Evidence: PMID 14770309, 14770310

929. MAR05092
   isoleucine [cytosol] → isoleucine [extracellular]
   Genes: (SLC7A8 and SLC3A2) or SLC7A2 or SLC7A5 or SLC36A1 or SLC7A1 or SLC43A1 or SLC7A7 or SLC7A3 or SLC43A2
   Evidence: PMID 12930836, 16288981, 911815, 10049700, 10574970, 11389679, 11557028, 11564694, 12824232, 14574404 Closed in the default model.

930. MAR05316
   isoleucine [extracellular] + Na+ [extracellular] → isoleucine [cytosol] + Na+ [cytosol]
   Genes: SLC6A15 or SLC6A19 or SLC6A14
   Evidence: PMID 12930836, 17322374

931. MAR05472
   glycine [cytosol] + isoleucine [extracellular] ⇌ glycine [extracellular] + isoleucine [cytosol]
   Genes: SLC7A5
   Evidence: PMID 14770309, 14770310

932. MAR05320
   glycine [extracellular] + Na+ [extracellular] → glycine [cytosol] + Na+ [cytosol]
   Genes: SLC38A1 or SLC38A2 or SLC38A4 or SLC6A19 or SLC6A14
   Evidence: PMID 12845534, 10823827, 11452978, 15632147 Closed in the default model.

933. MAR05460
   glycine [cytosol] + serine [extracellular] ⇌ glycine [extracellular] + serine [cytosol]
   Genes: SLC7A5 or SLC7A10 or SLC3A2
   Evidence: PMID 14770309, 14770310

934. MAR05462
   glycine [cytosol] + tryptophan [extracellular] ⇌ glycine [extracellular] + tryptophan [cytosol]
   Genes: SLC7A5
   Evidence: PMID 14770309, 14770310

935. MAR05463
   glycine [cytosol] + phenylalanine [extracellular] ⇌ glycine [extracellular] + phenylalanine [cytosol]
   Genes: SLC7A5
   Evidence: PMID 14770309, 14770310

936. MAR05464
   glycine [cytosol] + tyrosine [extracellular] ⇌ glycine [extracellular] + tyrosine [cytosol]
   Genes: SLC7A5
   Evidence: PMID 14770309, 14770310

937. MAR05466
   glycine [cytosol] + leucine [extracellular] ⇌ glycine [extracellular] + leucine [cytosol]
   Genes: SLC7A5
   Evidence: PMID 14770309, 14770310

938. MAR05467
   glycine [cytosol] + proline [extracellular] ⇌ glycine [extracellular] + proline [cytosol]
   Genes: SLC7A5
   Evidence: PMID 14770309, 14770310

939. MAR05469
   glycine [cytosol] + valine [extracellular] ⇌ glycine [extracellular] + valine [cytosol]
   Genes: SLC7A5
   Evidence: PMID 14770309, 14770310

940. MAR05470
   glycine [cytosol] + threonine [extracellular] ⇌ glycine [extracellular] + threonine [cytosol]
   Genes: SLC7A5 or SLC7A10 or SLC3A2
   Evidence: PMID 14770309, 14770310

941. MAR05471
   glycine [cytosol] + homoserine [extracellular] ⇌ glycine [extracellular] + homoserine [cytosol]
   Genes: SLC7A5
   Evidence: PMID 14770309, 14770310

942. MAR05588
   glutamine [cytosol] + glycine [extracellular] + Na+ [extracellular] → glutamine [extracellular] + glycine [cytosol] + Na+ [cytosol]
   Genes: SLC7A6 or SLC7A5
   Evidence: PMID 14770309, 14770310

943. MAR05493
   glutamine [cytosol] + leucine [extracellular] ⇌ glutamine [extracellular] + leucine [cytosol]
   Genes: SLC7A5
   Evidence: PMID 14770309, 14770310

944. MAR05494
   glutamine [cytosol] + proline [extracellular] ⇌ glutamine [extracellular] + proline [cytosol]
   Genes: SLC7A5
   Evidence: PMID 14770309, 14770310

945. MAR05496
   glutamine [cytosol] + valine [extracellular] ⇌ glutamine [extracellular] + valine [cytosol]
   Genes: SLC7A5
   Evidence: PMID 14770309, 14770310

946. MAR05497
   glutamine [cytosol] + threonine [extracellular] ⇌ glutamine [extracellular] + threonine [cytosol]
   Genes: SLC7A5 or SLC7A10 or SLC3A2
   Evidence: PMID 14770309, 14770310

947. MAR05498
   glutamine [cytosol] + homoserine [extracellular] ⇌ glutamine [extracellular] + homoserine [cytosol]
   Genes: SLC7A5
   Evidence: PMID 14770309, 14770310

948. MAR05499
   glutamine [cytosol] + isoleucine [extracellular] ⇌ glutamine [extracellular] + isoleucine [cytosol]
   Genes: SLC7A5
   Evidence: PMID 14770309, 14770310

949. MAR05617
   glutamine [extracellular] + glycine [cytosol] + Na+ [extracellular] → glutamine [cytosol] + glycine [extracellular] + Na+ [cytosol]
   Genes: SLC7A6 or SLC7A5
   Evidence: PMID 14770309, 14770310

950. MAR05634
   glutamine [cytosol] + Na+ [extracellular] + serine [extracellular] → glutamine [extracellular] + Na+ [cytosol] + serine [cytosol]
   Genes: SLC7A6 or SLC1A5
   Evidence: PMID 14770309, 14770310

951. MAR05619
   glutamine [extracellular] + Na+ [extracellular] + serine [cytosol] → glutamine [cytosol] + Na+ [cytosol] + serine [extracellular]
   Genes: SLC7A6 or SLC1A5
   Evidence: PMID 14770309, 14770310

952. MAR05649
   glutamine [cytosol] + methionine [extracellular] + Na+ [extracellular] → glutamine [extracellular] + methionine [cytosol] + Na+ [cytosol]
   Genes: SLC7A6 or SLC7A5
   Evidence: PMID 14770309, 14770310

953. MAR05620
   glutamine [extracellular] + methionine [cytosol] + Na+ [extracellular] → glutamine [cytosol] + methionine [extracellular] + Na+ [cytosol]
   Genes: SLC7A6 or SLC7A5
   Evidence: PMID 14770309, 14770310

954. MAR05664
   glutamine [cytosol] + Na+ [extracellular] + tryptophan [extracellular] → glutamine [extracellular] + Na+ [cytosol] + tryptophan [cytosol]
   Genes: SLC7A6 or SLC7A5
   Evidence: PMID 14770309, 14770310

955. MAR05621
   glutamine [extracellular] + Na+ [extracellular] + tryptophan [cytosol] → glutamine [cytosol] + Na+ [cytosol] + tryptophan [extracellular]
   Genes: SLC7A6 or SLC7A5
   Evidence: PMID 14770309, 14770310

956. MAR05679
   glutamine [cytosol] + Na+ [extracellular] + phenylalanine [extracellular] → glutamine [extracellular] + Na+ [cytosol] + phenylalanine [cytosol]
   Genes: SLC7A6
   Evidence: PMID 14770309, 14770310

957. MAR05622
   glutamine [extracellular] + Na+ [extracellular] + phenylalanine [cytosol] → glutamine [cytosol] + Na+ [cytosol] + phenylalanine [extracellular]
   Genes: SLC7A6 or SLC7A5
   Evidence: PMID 14770309, 14770310

958. MAR05694
   glutamine [cytosol] + Na+ [extracellular] + tyrosine [extracellular] → glutamine [extracellular] + Na+ [cytosol] + tyrosine [cytosol]
   Genes: SLC7A6
   Evidence: PMID 14770309, 14770310

959. MAR05623
   glutamine [extracellular] + Na+ [extracellular] + tyrosine [cytosol] → glutamine [cytosol] + Na+ [cytosol] + tyrosine [extracellular]
   Genes: SLC7A6 or SLC7A5
   Evidence: PMID 14770309, 14770310

960. MAR05709
   cysteine [extracellular] + glutamine [cytosol] + Na+ [extracellular] → cysteine [cytosol] + glutamine [extracellular] + Na+ [cytosol]
   Genes: SLC7A6 or SLC1A5 or SLC1A4
   Evidence: PMID 14770309, 14770310

961. MAR05553
   cysteine [cytosol] + valine [extracellular] ⇌ cysteine [extracellular] + valine [cytosol]
   Genes: SLC7A5
   Evidence: PMID 14770309, 14770310

962. MAR05554
   cysteine [cytosol] + threonine [extracellular] ⇌ cysteine [extracellular] + threonine [cytosol]
   Genes: SLC7A5
   Evidence: PMID 14770309, 14770310

963. MAR05555
   cysteine [cytosol] + homoserine [extracellular] ⇌ cysteine [extracellular] + homoserine [cytosol]
   Genes: SLC7A5
   Evidence: PMID 14770309, 14770310

964. MAR05556
   cysteine [cytosol] + isoleucine [extracellular] ⇌ cysteine [extracellular] + isoleucine [cytosol]
   Genes: SLC7A5
   Evidence: PMID 14770309, 14770310

965. MAR05707
   cysteine [extracellular] + glycine [cytosol] + Na+ [extracellular] → cysteine [cytosol] + glycine [extracellular] + Na+ [cytosol]
   Genes: SLC7A6
   Evidence: PMID 14770309, 14770310

966. MAR05594
   cysteine [cytosol] + glycine [extracellular] + Na+ [extracellular] → cysteine [extracellular] + glycine [cytosol] + Na+ [cytosol]
   Genes: SLC7A6 or SLC7A5
   Evidence: PMID 14770309, 14770310

967. MAR05710
   cysteine [extracellular] + Na+ [extracellular] + serine [cytosol] → cysteine [cytosol] + Na+ [cytosol] + serine [extracellular]
   Genes: SLC7A6 or SLC1A5 or SLC1A4
   Evidence: PMID 14770309, 14770310

968. MAR05624
   cysteine [cytosol] + glutamine [extracellular] + Na+ [extracellular] → cysteine [extracellular] + glutamine [cytosol] + Na+ [cytosol]
   Genes: SLC7A6 or SLC1A5
   Evidence: PMID 14770309, 14770310

969. MAR05711
   cysteine [extracellular] + methionine [cytosol] + Na+ [extracellular] → cysteine [cytosol] + methionine [extracellular] + Na+ [cytosol]
   Genes: SLC7A6
   Evidence: PMID 14770309, 14770310

970. MAR05639
   cysteine [cytosol] + Na+ [extracellular] + serine [extracellular] → cysteine [extracellular] + Na+ [cytosol] + serine [cytosol]
   Genes: SLC7A6 or SLC1A5 or SLC1A4
   Evidence: PMID 14770309, 14770310

971. MAR05712
   cysteine [extracellular] + Na+ [extracellular] + tryptophan [cytosol] → cysteine [cytosol] + Na+ [cytosol] + tryptophan [extracellular]
   Genes: SLC7A6
   Evidence: PMID 14770309, 14770310

972. MAR05654
   cysteine [cytosol] + methionine [extracellular] + Na+ [extracellular] → cysteine [extracellular] + methionine [cytosol] + Na+ [cytosol]
   Genes: SLC7A6 or SLC7A5
   Evidence: PMID 14770309, 14770310

973. MAR05713
   cysteine [extracellular] + Na+ [extracellular] + phenylalanine [cytosol] → cysteine [cytosol] + Na+ [cytosol] + phenylalanine [extracellular]
   Genes: SLC7A6
   Evidence: PMID 14770309, 14770310

974. MAR05669
   cysteine [cytosol] + Na+ [extracellular] + tryptophan [extracellular] → cysteine [extracellular] + Na+ [cytosol] + tryptophan [cytosol]
   Genes: SLC7A6 or SLC7A5
   Evidence: PMID 14770309, 14770310

975. MAR05714
   cysteine [extracellular] + Na+ [extracellular] + tyrosine [cytosol] → cysteine [cytosol] + Na+ [cytosol] + tyrosine [extracellular]
   Genes: SLC7A6
   Evidence: PMID 14770309, 14770310

976. MAR05684
   cysteine [cytosol] + Na+ [extracellular] + phenylalanine [extracellular] → cysteine [extracellular] + Na+ [cytosol] + phenylalanine [cytosol]
   Genes: SLC7A6
   Evidence: PMID 14770309, 14770310

977. MAR05715
   cysteine [extracellular] + leucine [cytosol] + Na+ [extracellular] → cysteine [cytosol] + leucine [extracellular] + Na+ [cytosol]
   Genes: SLC7A6
   Evidence: PMID 14770309, 14770310

978. MAR05699
   cysteine [cytosol] + Na+ [extracellular] + tyrosine [extracellular] → cysteine [extracellular] + Na+ [cytosol] + tyrosine [cytosol]
   Genes: SLC7A6
   Evidence: PMID 14770309, 14770310

979. MAR05716
   cysteine [extracellular] + Na+ [extracellular] + proline [cytosol] → cysteine [cytosol] + Na+ [cytosol] + proline [extracellular]
   Genes: SLC7A6
   Evidence: PMID 14770309, 14770310

980. MAR05730
   cysteine [cytosol] + leucine [extracellular] + Na+ [extracellular] → cysteine [extracellular] + leucine [cytosol] + Na+ [cytosol]
   Genes: SLC7A6
   Evidence: PMID 14770309, 14770310

981. MAR05718
   cysteine [extracellular] + Na+ [extracellular] + valine [cytosol] → cysteine [cytosol] + Na+ [cytosol] + valine [extracellular]
   Genes: SLC7A6
   Evidence: PMID 14770309, 14770310

982. MAR05745
   cysteine [cytosol] + Na+ [extracellular] + proline [extracellular] → cysteine [extracellular] + Na+ [cytosol] + proline [cytosol]
   Genes: SLC7A6
   Evidence: PMID 14770309, 14770310

983. MAR05719
   cysteine [extracellular] + Na+ [extracellular] + threonine [cytosol] → cysteine [cytosol] + Na+ [cytosol] + threonine [extracellular]
   Genes: SLC7A6 or SLC1A5 or SLC1A4 or SLC7A11
   Evidence: PMID 14770309, 14770310

984. MAR05775
   cysteine [cytosol] + Na+ [extracellular] + valine [extracellular] → cysteine [extracellular] + Na+ [cytosol] + valine [cytosol]
   Genes: SLC7A6
   Evidence: PMID 14770309, 14770310

985. MAR05720
   cysteine [extracellular] + homoserine [cytosol] + Na+ [extracellular] → cysteine [cytosol] + homoserine [extracellular] + Na+ [cytosol]
   Genes: SLC7A6
   Evidence: PMID 14770309, 14770310

986. MAR05790
   cysteine [cytosol] + Na+ [extracellular] + threonine [extracellular] → cysteine [extracellular] + Na+ [cytosol] + threonine [cytosol]
   Genes: SLC7A6 or SLC1A5 or SLC1A4
   Evidence: PMID 14770309, 14770310

987. MAR05721
   cysteine [extracellular] + isoleucine [cytosol] + Na+ [extracellular] → cysteine [cytosol] + isoleucine [extracellular] + Na+ [cytosol]
   Genes: SLC7A6
   Evidence: PMID 14770309, 14770310

988. MAR05805
   cysteine [cytosol] + homoserine [extracellular] + Na+ [extracellular] → cysteine [extracellular] + homoserine [cytosol] + Na+ [cytosol]
   Genes: SLC7A6
   Evidence: PMID 14770309, 14770310

989. MAR05867
   cysteine [extracellular] + lysine [cytosol] + Na+ [extracellular] → cysteine [cytosol] + lysine [extracellular] + Na+ [cytosol]
   Genes: SLC7A6
   Evidence: PMID 14770309, 14770310

990. MAR05820
   cysteine [cytosol] + isoleucine [extracellular] + Na+ [extracellular] → cysteine [extracellular] + isoleucine [cytosol] + Na+ [cytosol]
   Genes: SLC7A6
   Evidence: PMID 14770309, 14770310

991. MAR05869
   cysteine [extracellular] + Na+ [extracellular] + ornithine [cytosol] → cysteine [cytosol] + Na+ [cytosol] + ornithine [extracellular]
   Genes: SLC7A6
   Evidence: PMID 14770309, 14770310

992. MAR05915
   cysteine [cytosol] + lysine [extracellular] → cysteine [extracellular] + lysine [cytosol]
   Genes: SLC7A9 and SLC7A6 and SLC3A1
   Evidence: PMID 14770309, 14770310 Closed in the default model.

993. MAR05870
   cysteine [extracellular] + histidine [cytosol] + Na+ [extracellular] → cysteine [cytosol] + histidine [extracellular] + Na+ [cytosol]
   Genes: SLC7A6
   Evidence: PMID 14770309, 14770310

994. MAR05947
   cysteine [cytosol] + ornithine [extracellular] → cysteine [extracellular] + ornithine [cytosol]
   Genes: SLC7A9 and SLC7A6 and SLC3A1
   Evidence: PMID 14770309, 14770310 Closed in the default model.

995. MAR06377
   cysteine [extracellular] + Na+ [extracellular] → cysteine [cytosol] + Na+ [cytosol]
   Genes: SLC6A15 or SLC1A5 or SLC1A4 or SLC38A4 or SLC6A19 or SLC6A14
   Evidence: PMID 12845534, 10823827, 11452978, 15632147 Closed in the default model.

996. MAR05963
   cysteine [cytosol] + histidine [extracellular] → cysteine [extracellular] + histidine [cytosol]
   Genes: SLC7A9 and SLC7A6 and SLC3A1
   Evidence: PMID 14770309, 14770310 Closed in the default model.

Subsystem: Transport reactions